MetaCyc:photorespiration I in an organism or community that the file does not name
Subsystem of Model Exported from COBRA Toolbox (emilpaulitz/PCM), a genome-scale metabolic model of an organism or community that the file does not name. It holds 19 reactions and 10 genes.

- NADH + Hydroxypyruvate + 0.446876 prot_standard → Glycerate + NAD+ in the chloroplast. D-glycerate:NAD+ 2-oxidoreductase (EC 1.1.1.26, 1.1.1.29, 1.1.1.81), no gene assigned. Rhea 17905, 17906; KEGG R01388; MetaNetX MNXR100325. Imported from aragem model, gpr from Uniprot
- Adenosine 5-triphosphate + Glycerate + 0.334758 prot_G00103 → Adenosine 5-diphosphate + H+, proton + 3-Phosphoglycerate in the chloroplast. GCEA kinase (EC 2.7.1.31), encoded by ATKyr_1_1G72540. Rhea 23516, 23517; KEGG R01514; MetaNetX MNXR100328.
- O2, oxygen + Ribulose 1,5-bisphosphate + 3 rubisco carboxylation/oxygenation constraint + 1.14905 prot_G00267 + 2.68069 prot_G01653 → 2 H+, proton + 3-Phosphoglycerate + 2-Phosphoglycolate in the chloroplast. RuBisCO (EC 4.1.1.39), encoded by ATKyr_1_CG10260 and ATKyr_1_1G59830. Rhea 36631, 36632; KEGG R03140; MetaNetX MNXR191183.
- H2O, water + 2-Phosphoglycolate + 0.0315963 prot_G01355 → Orthophosphate + Glycolate in the chloroplast. 2-phosphoglycolate phosphohydrolase (EC 3.1.3.18), encoded by ATKyr_1_5G36630. Rhea 14369, 14370; KEGG R01334; MetaNetX MNXR102543.
- O2, oxygen + Ribulose 1,5-bisphosphate + 3 rubisco carboxylation/oxygenation constraint + 1.14932 prot_G01280 + 3.0458 prot_G01591 → 2 H+, proton + 3-Phosphoglycerate + 2-Phosphoglycolate in the chloroplast. RuBisCO (EC 4.1.1.39), encoded by ATKyr_1_CG10390 and ATKyr_1_5G38030. Rhea 36631, 36632; KEGG R03140; MetaNetX MNXR191183.
- O2, oxygen + Ribulose 1,5-bisphosphate + 3 rubisco carboxylation/oxygenation constraint + 1.15244 prot_G01442 + 3.0458 prot_G01647 → 2 H+, proton + 3-Phosphoglycerate + 2-Phosphoglycolate in the chloroplast. RuBisCO (EC 4.1.1.39), encoded by ATKyr_1_CG10510 and ATKyr_1_5G38010. Rhea 36631, 36632; KEGG R03140; MetaNetX MNXR191183.
- O2, oxygen + Ribulose 1,5-bisphosphate + 3 rubisco carboxylation/oxygenation constraint + 1.15461 prot_G01501 + 3.0458 prot_G01647 → 2 H+, proton + 3-Phosphoglycerate + 2-Phosphoglycolate in the chloroplast. RuBisCO (EC 4.1.1.39), encoded by ATKyr_1_CG10510 and ATKyr_1_5G38020. Rhea 36631, 36632; KEGG R03140; MetaNetX MNXR191183.
- O2, oxygen + Ribulose 1,5-bisphosphate + 3 rubisco carboxylation/oxygenation constraint + 1.14932 prot_G01280 + 3.0458 prot_G01647 → 2 H+, proton + 3-Phosphoglycerate + 2-Phosphoglycolate in the chloroplast. RuBisCO (EC 4.1.1.39), encoded by ATKyr_1_CG10510 and ATKyr_1_5G38030. Rhea 36631, 36632; KEGG R03140; MetaNetX MNXR191183.
- O2, oxygen + Ribulose 1,5-bisphosphate + 3 rubisco carboxylation/oxygenation constraint + 1.15244 prot_G01442 + 3.0458 prot_G01595 → 2 H+, proton + 3-Phosphoglycerate + 2-Phosphoglycolate in the chloroplast. RuBisCO (EC 4.1.1.39), encoded by ATKyr_1_CG10600 and ATKyr_1_5G38010. Rhea 36631, 36632; KEGG R03140; MetaNetX MNXR191183.
- O2, oxygen + Ribulose 1,5-bisphosphate + 3 rubisco carboxylation/oxygenation constraint + 1.15461 prot_G01501 + 3.0458 prot_G01595 → 2 H+, proton + 3-Phosphoglycerate + 2-Phosphoglycolate in the chloroplast. RuBisCO (EC 4.1.1.39), encoded by ATKyr_1_CG10600 and ATKyr_1_5G38020. Rhea 36631, 36632; KEGG R03140; MetaNetX MNXR191183.
- O2, oxygen + Ribulose 1,5-bisphosphate + 3 rubisco carboxylation/oxygenation constraint + 1.14932 prot_G01280 + 3.0458 prot_G01595 → 2 H+, proton + 3-Phosphoglycerate + 2-Phosphoglycolate in the chloroplast. RuBisCO (EC 4.1.1.39), encoded by ATKyr_1_CG10600 and ATKyr_1_5G38030. Rhea 36631, 36632; KEGG R03140; MetaNetX MNXR191183.
- O2, oxygen + Ribulose 1,5-bisphosphate + 3 rubisco carboxylation/oxygenation constraint + 1.14905 prot_G00267 + 3.0458 prot_G01591 → 2 H+, proton + 3-Phosphoglycerate + 2-Phosphoglycolate in the chloroplast. RuBisCO (EC 4.1.1.39), encoded by ATKyr_1_CG10390 and ATKyr_1_1G59830. Rhea 36631, 36632; KEGG R03140; MetaNetX MNXR191183.
- O2, oxygen + Ribulose 1,5-bisphosphate + 3 rubisco carboxylation/oxygenation constraint + 1.14905 prot_G00267 + 3.0458 prot_G01647 → 2 H+, proton + 3-Phosphoglycerate + 2-Phosphoglycolate in the chloroplast. RuBisCO (EC 4.1.1.39), encoded by ATKyr_1_CG10510 and ATKyr_1_1G59830. Rhea 36631, 36632; KEGG R03140; MetaNetX MNXR191183.
- O2, oxygen + Ribulose 1,5-bisphosphate + 3 rubisco carboxylation/oxygenation constraint + 1.14905 prot_G00267 + 3.0458 prot_G01595 → 2 H+, proton + 3-Phosphoglycerate + 2-Phosphoglycolate in the chloroplast. RuBisCO (EC 4.1.1.39), encoded by ATKyr_1_CG10600 and ATKyr_1_1G59830. Rhea 36631, 36632; KEGG R03140; MetaNetX MNXR191183.
- O2, oxygen + Ribulose 1,5-bisphosphate + 3 rubisco carboxylation/oxygenation constraint + 1.15244 prot_G01442 + 2.68069 prot_G01653 → 2 H+, proton + 3-Phosphoglycerate + 2-Phosphoglycolate in the chloroplast. RuBisCO (EC 4.1.1.39), encoded by ATKyr_1_CG10260 and ATKyr_1_5G38010. Rhea 36631, 36632; KEGG R03140; MetaNetX MNXR191183.
- O2, oxygen + Ribulose 1,5-bisphosphate + 3 rubisco carboxylation/oxygenation constraint + 1.15461 prot_G01501 + 2.68069 prot_G01653 → 2 H+, proton + 3-Phosphoglycerate + 2-Phosphoglycolate in the chloroplast. RuBisCO (EC 4.1.1.39), encoded by ATKyr_1_CG10260 and ATKyr_1_5G38020. Rhea 36631, 36632; KEGG R03140; MetaNetX MNXR191183.
- O2, oxygen + Ribulose 1,5-bisphosphate + 3 rubisco carboxylation/oxygenation constraint + 1.14932 prot_G01280 + 2.68069 prot_G01653 → 2 H+, proton + 3-Phosphoglycerate + 2-Phosphoglycolate in the chloroplast. RuBisCO (EC 4.1.1.39), encoded by ATKyr_1_CG10260 and ATKyr_1_5G38030. Rhea 36631, 36632; KEGG R03140; MetaNetX MNXR191183.
- O2, oxygen + Ribulose 1,5-bisphosphate + 3 rubisco carboxylation/oxygenation constraint + 1.15244 prot_G01442 + 3.0458 prot_G01591 → 2 H+, proton + 3-Phosphoglycerate + 2-Phosphoglycolate in the chloroplast. RuBisCO (EC 4.1.1.39), encoded by ATKyr_1_CG10390 and ATKyr_1_5G38010. Rhea 36631, 36632; KEGG R03140; MetaNetX MNXR191183.
- O2, oxygen + Ribulose 1,5-bisphosphate + 3 rubisco carboxylation/oxygenation constraint + 1.15461 prot_G01501 + 3.0458 prot_G01591 → 2 H+, proton + 3-Phosphoglycerate + 2-Phosphoglycolate in the chloroplast. RuBisCO (EC 4.1.1.39), encoded by ATKyr_1_CG10390 and ATKyr_1_5G38020. Rhea 36631, 36632; KEGG R03140; MetaNetX MNXR191183.

Genes: ATKyr_1_1G72540, ATKyr_1_5G36630, ATKyr_1_CG10260, ATKyr_1_1G59830, ATKyr_1_CG10390, ATKyr_1_5G38030, ATKyr_1_CG10510, ATKyr_1_5G38010, ATKyr_1_5G38020, ATKyr_1_CG10600